One subsystem of GCA_001729785.1 (dienerlab/2026_strain_course), a genome-scale metabolic model of an organism or community that the file does not name: 7 reactions and 1 gene.

1. D-Glucono-1,5-lactone lactonohydrolase, EC 3.1.1.17
   H2O + Gluconolactone => H+ + GLCN  (cytosol)

2. ATP:D-Gluconate 6-phosphotransferase, EC 2.7.1.12
   ATP + GLCN => H+ + ADP + 6-Phospho-D-gluconate  (cytosol)
   Genes: CP017183_1_4018

3. L-Arabinono-1,5-lactone lactonohydrolase, EC 3.1.1.17
   H2O + L-Arabinono-1,5-lactone => H+ + L-Arabinonate  (cytosol)

4. L-Gulono-1,4-lactone lactonohydrolase, EC 3.1.1.17
   H2O + L-Gulonolactone <=> H+ + Gulonate  (cytosol)

5. epsilon-Caprolactone lactonohydrolase, EC 3.1.1.17
   H2O + 2-Oxepanone => H+ + 6-Hydroxyhexanoate  (cytosol)

6. L-Dehydroascorbate lactonohydrolase, EC 3.1.1.17
   H2O + Dehydroascorbate => 2,3-Dioxo-L-gulonate  (cytosol)

7. gluconolactonase, EC 3.1.1.17
   H2O [cytosol] + Gluconolactone [cytosol] => GLCN [cytosol] + H+ [extracellular space]

Subsystem: sorbitol biosynthesis II